Phenylalanine metabolism in Shewanella baltica OS678
Subsystem of KBase model GCF_000178875.2, a genome-scale metabolic model of Shewanella baltica OS678. It holds 6 reactions and 10 genes.
The model file names no subsystems; reactions are grouped by the subsystem or pathway that their identifiers have in BiGG, VMH, KEGG or MetaCyc, so a group may be only a fragment of its pathway.

1. acetaldehyde:NAD+ oxidoreductase (CoA-acetylating) (rxn00171_c0), EC 1.2.1.10
   NAD + CoA + Acetaldehyde <-> NADH + Acetyl-CoA + H+  (cytosol)
   Genes: adhE

2. L-Phenylalanine,tetrahydrobiopterin:oxygen oxidoreductase (4-hydroxylating) (rxn01315_c0), EC 1.14.16.1
   O2 + L-Phenylalanine + Tetrahydrobiopterin -> H2O + L-Tyrosine + Dihydrobiopterin  (cytosol)
   Genes: phhA

3. (S)-3-hydroxyacyl-CoA:NAD+ oxidoreductase (rxn04750_c0), EC 1.1.1.157, 1.1.1.35
   NAD + 4 H+ + (3S)-3-Hydroxyadipyl-CoA <-> NADH + 3-Oxoadipyl-CoA  (cytosol)
   Genes: fadB and SBAL678_RS31150 and fadJ

4. 2-oxopent-4-enoate hydratase (rxn01893_c0), EC 4.2.1.80
   H2O + Oxopent-4-enoate -> 4-Hydroxy-2-oxovalerate  (cytosol)
   Genes: SBAL678_RS30630 and SBAL678_RS26295

5. L-Phenylalanine:2-oxoglutarate aminotransferase (rxn00493_c0), EC 2.6.1.1, 2.6.1.5, 2.6.1.57
   2-Oxoglutarate + L-Phenylalanine <-> L-Glutamate + Phenylpyruvate  (cytosol)
   Genes: SBAL678_RS34435 or hisC

6. Phenylpyruvate:oxygen oxidoreductase (hydroxylating,decarboxylating) (rxn00999_c0), EC 1.13.11.27
   O2 + Phenylpyruvate -> CO2 + 2-Hydroxyphenylacetate  (cytosol)
   Genes: hppD